Pyruvate to Cytochrome bd Terminal Oxidase Electron Transfer (SMP0511168)

Organism: Bacteroides coprocola
Category: Metabolite Pathway / Metabolic
Propagated by homology from SMP0122251

Summary
The reaction of pyruvate to cytochrome bd terminal oxidase electron transfer starts with 2 pyruvate and 2 water molecules reacting in a pyruvate oxidase resulting in the release of 4 electrons into the inner membrane, and releasing 2 carbon dioxide molecules , 2 acetate and 4 hydrogen ion into the cytosol. 2 ubiquinone,4 hydrogen ion and 4 electron ion react resulting in the release of 2 ubiquinol . The 2 ubiquinol in turn release 4 hydrogen ions into the periplasmic space through a cytochrome bd-I terminal oxidase and releasing 4 electrons through the enzyme. Oxygen and 4 hydrogen ion reacts with the 4 electrons resulting in 2 water molecules.